A KEGG organism pathway
Organism: Parageobacillus sp. KH3-4 (Prokaryotes > Bacteria > Bacilli > Parageobacillus) (part 3 of 3)
Derived from the reference map by orthology, which does not show that the pathway is active here.

Further reactions
* 1,2-Diacyl-sn-glycerol <=> Phosphatidate. ATP + 1,2-Diacyl-sn-glycerol <=> ADP + Phosphatidate (R02240, EC 2.7.1.107). Catalysed by diacylglycerol kinase (ATP): dagK (PspKH34_34650).
* ADP <=> ATP. ATP + NDP <=> ADP + Nucleoside triphosphate (R00331, EC 2.7.4.6). Catalysed by nucleoside-diphosphate kinase: ndk (PspKH34_13020).
* L-Ornithine <=> L-Glutamate 5-semialdehyde. L-Ornithine + 2-Oxoglutarate <=> L-Glutamate 5-semialdehyde + L-Glutamate (R00667, EC 2.6.1.13). Catalysed by ornithine--oxo-acid transaminase: rocD (PspKH34_30360).
* L-Glutamate 5-semialdehyde <=> L-Glutamyl 5-phosphate. L-Glutamate 5-semialdehyde + Orthophosphate + NADP+ <=> L-Glutamyl 5-phosphate + NADPH + H+ (R03313, EC 1.2.1.41). Catalysed by glutamate-5-semialdehyde dehydrogenase: proA (PspKH34_14120).
* N-Acetyl-L-glutamate 5-semialdehyde <=> N-Acetyl-L-glutamate 5-phosphate. N-Acetyl-L-glutamate 5-semialdehyde + Orthophosphate + NADP+ <=> N-Acetyl-L-glutamate 5-phosphate + NADPH + H+ (R03443, EC 1.2.1.38). Catalysed by N-acetyl-gamma-glutamyl-phosphate reductase: argC (PspKH34_29720).
* S-Adenosylmethioninamine + Putrescine <=> Spermidine. S-Adenosylmethioninamine + Putrescine <=> 5'-Methylthioadenosine + Spermidine (R01920, EC 2.5.1.16). Catalysed by spermidine synthase: PspKH34_18660, speE (PspKH34_37160).
* sn-Glycerol 3-phosphate <=> Glycerone phosphate. sn-Glycerol 3-phosphate + NAD+ <=> Glycerone phosphate + NADH + H+ (R00842, EC 1.1.1.94). Catalysed by glycerol-3-phosphate dehydrogenase (NAD(P)+): gpsA (PspKH34_12910).
* sn-Glycerol 3-phosphate <=> Glycerone phosphate. sn-Glycerol 3-phosphate + NADP+ <=> Glycerone phosphate + NADPH + H+ (R00844, EC 1.1.1.94). Catalysed by glycerol-3-phosphate dehydrogenase (NAD(P)+): gpsA.
* sn-Glycerol 3-phosphate <=> Glycerone phosphate. sn-Glycerol 3-phosphate + FAD <=> Glycerone phosphate + FADH2 (R00848, EC 1.1.5.3). Catalysed by glycerol-3-phosphate dehydrogenase: glpD (PspKH34_13590).
* sn-Glycerol 3-phosphate <=> 1-Acyl-sn-glycerol 3-phosphate. Acyl phosphate + sn-Glycerol 3-phosphate <=> 1-Acyl-sn-glycerol 3-phosphate + Orthophosphate (R12241, EC 2.3.1.275). Catalysed by acyl phosphate:glycerol-3-phosphate acyltransferase: plsY (PspKH34_19660).
* D-Ribulose 5-phosphate <=> D-Xylulose 5-phosphate (R01529, EC 5.1.3.1). Catalysed by ribulose-phosphate 3-epimerase: rpe (PspKH34_26530).
* 2-Polyprenyl-6-methoxy-1,4-benzoquinone <=> 2-Polyprenyl-3-methyl-6-methoxy-1,4-benzoquinone. 2-Polyprenyl-6-methoxy-1,4-benzoquinone + S-Adenosyl-L-methionine <=> 2-Polyprenyl-3-methyl-6-methoxy-1,4-benzoquinone + S-Adenosyl-L-homocysteine (R08774). Catalysed by demethylmenaquinone methyltransferase / 2-methoxy-6-polyprenyl-1,4-benzoquinol methylase: menG.
* D-Fructose 6-phosphate <=> D-Fructose 1,6-bisphosphate. ATP + D-Fructose 6-phosphate <=> ADP + D-Fructose 1,6-bisphosphate (R00756, EC 2.7.1.11). Catalysed by 6-phosphofructokinase 1: pfkA_1 (PspKH34_07340).
* D-Fructose 1,6-bisphosphate <=> Glycerone phosphate + D-Glyceraldehyde 3-phosphate (R01068, EC 4.1.2.13). Catalysed by fructose-bisphosphate aldolase, class II: PspKH34_20840, PspKH34_36990.
* D-Glyceraldehyde 3-phosphate <=> Glycerone phosphate (R01015, EC 5.3.1.1). Catalysed by triosephosphate isomerase (TIM): tpiA (PspKH34_04090).
* D-Glyceraldehyde 3-phosphate <=> 3-Phospho-D-glyceroyl phosphate. D-Glyceraldehyde 3-phosphate + Orthophosphate + NAD+ <=> 3-Phospho-D-glyceroyl phosphate + NADH + H+ (R01061, EC 1.2.1.12, 1.2.1.59). Catalysed by glyceraldehyde 3-phosphate dehydrogenase (phosphorylating): gapA (PspKH34_04070); glyceraldehyde-3-phosphate dehydrogenase (NAD(P)+) (phosphorylating): gapB (PspKH34_07480).
* D-Glyceraldehyde 3-phosphate <=> 3-Phospho-D-glyceroyl phosphate. D-Glyceraldehyde 3-phosphate + Orthophosphate + NADP+ <=> 3-Phospho-D-glyceroyl phosphate + NADPH + H+ (R01063, EC 1.2.1.59). Catalysed by glyceraldehyde-3-phosphate dehydrogenase (NAD(P)+) (phosphorylating): gapB.
* D-Glyceraldehyde 3-phosphate + D-Fructose 6-phosphate <=> D-Erythrose 4-phosphate + D-Xylulose 5-phosphate. D-Fructose 6-phosphate + D-Glyceraldehyde 3-phosphate <=> D-Erythrose 4-phosphate + D-Xylulose 5-phosphate (R01067, EC 2.2.1.1). Catalysed by transketolase: tkt (PspKH34_24740).
* D-Glyceraldehyde 3-phosphate + Sedoheptulose 7-phosphate <=> D-Xylulose 5-phosphate + D-Ribose 5-phosphate. Sedoheptulose 7-phosphate + D-Glyceraldehyde 3-phosphate <=> D-Ribose 5-phosphate + D-Xylulose 5-phosphate (R01641, EC 2.2.1.1). Catalysed by transketolase: tkt.
* D-Ribose 5-phosphate <=> 5-Phospho-alpha-D-ribose 1-diphosphate. ATP + D-Ribose 5-phosphate <=> AMP + 5-Phospho-alpha-D-ribose 1-diphosphate (R01049, EC 2.7.6.1). Catalysed by ribose-phosphate pyrophosphokinase: prs (PspKH34_00470).
* D-Ribose 5-phosphate <=> D-Ribulose 5-phosphate (R01056, EC 5.3.1.6). Catalysed by ribose 5-phosphate isomerase B: ywlF (PspKH34_36790).
* D-Glyceraldehyde 3-phosphate + Sedoheptulose 7-phosphate <=> D-Erythrose 4-phosphate + D-Fructose 6-phosphate. Sedoheptulose 7-phosphate + D-Glyceraldehyde 3-phosphate <=> D-Erythrose 4-phosphate + D-Fructose 6-phosphate (R08575, EC 2.2.1.2). Catalysed by transaldolase: tal (PspKH34_36980).
* D-Fructose 6-phosphate <=> D-Fructose 1,6-bisphosphate. D-Fructose 1,6-bisphosphate + H2O <=> D-Fructose 6-phosphate + Orthophosphate (R00762, EC 3.1.3.11). Catalysed by fructose-1,6-bisphosphatase II: PspKH34_36960.
* 2-Oxoadipate <=> Glutaryl-CoA. 2-Oxoadipate + CoA + NAD+ <=> Glutaryl-CoA + CO2 + NADH + H+ (R01933, EC 1.2.1.-). Catalysed by dihydrolipoyl dehydrogenase: bfmbC, PspKH34_14400, pdhD; 2-oxoglutarate dehydrogenase E2 component (dihydrolipoamide succinyltransferase): odhB.
* Indole <=> L-Tryptophan. L-Serine + Indole <=> L-Tryptophan + H2O (R00674, EC 4.2.1.20). Catalysed by tryptophan synthase alpha chain: trpA; tryptophan synthase beta chain: trpB, PspKH34_22890.
* S-Adenosyl-L-methionine <=> S-Adenosylmethioninamine. S-Adenosyl-L-methionine + H+ <=> S-Adenosylmethioninamine + CO2 (R00178, EC 4.1.1.50). Catalysed by S-adenosylmethionine decarboxylase: speH (PspKH34_07500).
* 2,3,4,5-Tetrahydrodipicolinate <=> N-Acetyl-L-2-amino-6-oxopimelate. 2,3,4,5-Tetrahydrodipicolinate + Acetyl-CoA + H2O <=> N-Acetyl-L-2-amino-6-oxopimelate + CoA (R04364, EC 2.3.1.89). Catalysed by tetrahydrodipicolinate N-acetyltransferase: dapH (PspKH34_27740).
* L-Arginine <=> Urea + L-Ornithine. L-Arginine + H2O <=> L-Ornithine + Urea (R00551, EC 3.5.3.1). Catalysed by arginase: rocF (PspKH34_01480).
* L-Arginine <=> Agmatine. L-Arginine <=> Agmatine + CO2 (R00566, EC 4.1.1.19). Catalysed by arginine decarboxylase: cad_2 (PspKH34_27560).
* Agmatine <=> Putrescine. Agmatine + H2O <=> Putrescine + Urea (R01157, EC 3.5.3.11). Catalysed by agmatinase: speB_1 (PspKH34_21700), speB_2 (PspKH34_37150).
* Propanoyl-CoA <=> (S)-Methylmalonyl-CoA. ATP + Propanoyl-CoA + HCO3- <=> ADP + Orthophosphate + (S)-Methylmalonyl-CoA (R01859, EC 6.4.1.3). Catalysed by propionyl-CoA carboxylase beta subunit: PspKH34_11690.
* Prephenate <=> 3-(4-Hydroxyphenyl)pyruvate. Prephenate + NAD+ <=> 3-(4-Hydroxyphenyl)pyruvate + CO2 + NADH + H+ (R01728, EC 1.3.1.12). Catalysed by prephenate dehydrogenase: tyrA (PspKH34_13140).
* Isocitrate <=> Oxalosuccinate. Isocitrate + NADP+ <=> Oxalosuccinate + NADPH + H+ (R01899, EC 1.1.1.42). Catalysed by isocitrate dehydrogenase: icd (PspKH34_07400).
* Oxalosuccinate <=> 2-Oxoglutarate. Oxalosuccinate <=> 2-Oxoglutarate + CO2 (R00268, EC 1.1.1.42). Catalysed by isocitrate dehydrogenase: icd.
* (S)-Malate <=> Oxaloacetate. (S)-Malate + Quinone <=> Oxaloacetate + Hydroquinone (R00361, EC 1.1.5.4). Catalysed by malate dehydrogenase (quinone): mqo (PspKH34_34620).
* (S)-Malate <=> Fumarate. (S)-Malate <=> Fumarate + H2O (R01082, EC 4.2.1.2). Catalysed by fumarate hydratase, class I: fumA (PspKH34_33860).
* D-Glucose 1-phosphate <=> alpha-D-Glucose 6-phosphate (R00959, EC 5.4.2.2). Catalysed by phosphoglucomutase: pgcA (PspKH34_31790); phosphomannomutase / phosphoglucomutase: PspKH34_19220.
* alpha-D-Glucose 6-phosphate <=> beta-D-Glucose 6-phosphate (R02739, EC 5.3.1.9). Catalysed by glucose-6-phosphate isomerase: pgi_1 (PspKH34_05430), pgi_2 (PspKH34_30220); glucose/mannose-6-phosphate isomerase: PspKH34_18160.
* beta-D-Glucose 6-phosphate <=> D-Glucono-1,5-lactone 6-phosphate. beta-D-Glucose 6-phosphate + NADP+ <=> D-Glucono-1,5-lactone 6-phosphate + NADPH + H+ (R02736, EC 1.1.1.363, 1.1.1.49). Catalysed by glucose-6-phosphate 1-dehydrogenase: zwf_1 (PspKH34_11750), zwf_2 (PspKH34_30200).
* 6-Phospho-D-gluconate <=> D-Ribulose 5-phosphate. 6-Phospho-D-gluconate + NADP+ <=> D-Ribulose 5-phosphate + CO2 + NADPH + H+ (R01528, EC 1.1.1.44). Catalysed by 6-phosphogluconate dehydrogenase: gndA (PspKH34_11730), gnd (PspKH34_30210).
* 6-Phospho-D-gluconate <=> D-Ribulose 5-phosphate. 6-Phospho-D-gluconate + NAD+ <=> D-Ribulose 5-phosphate + CO2 + NADH + H+ (R10221, EC 1.1.1.343). Catalysed by 6-phosphogluconate dehydrogenase: gndA, gnd.
* beta-D-Glucose 6-phosphate <=> D-Glucono-1,5-lactone 6-phosphate. beta-D-Glucose 6-phosphate + NAD+ <=> D-Glucono-1,5-lactone 6-phosphate + NADH + H+ (R10907, EC 1.1.1.363). Catalysed by glucose-6-phosphate 1-dehydrogenase: zwf_1, zwf_2.
* alpha-D-Glucose 6-phosphate <=> beta-D-Fructose 6-phosphate (R02740, EC 5.3.1.9). Catalysed by glucose-6-phosphate isomerase: pgi_1, pgi_2; glucose/mannose-6-phosphate isomerase: PspKH34_18160.
* alpha-D-Glucose 6-phosphate <=> D-Fructose 6-phosphate (R13199, EC 5.3.1.9). Catalysed by glucose-6-phosphate isomerase: pgi_1, pgi_2; glucose/mannose-6-phosphate isomerase: PspKH34_18160.
* D-Glucose 1-phosphate <=> D-Glucose 6-phosphate (R08639, EC 5.4.2.2). Catalysed by phosphoglucomutase: pgcA; phosphomannomutase / phosphoglucomutase: PspKH34_19220.
* D-Glucose 6-phosphate <=> D-Glucose. ATP + D-Glucose <=> ADP + D-Glucose 6-phosphate (R00299, EC 2.7.1.2). Catalysed by glucokinase: PspKH34_10840.
* D-Gluconic acid <=> 6-Phospho-D-gluconate. ATP + D-Gluconic acid <=> ADP + 6-Phospho-D-gluconate (R01737, EC 2.7.1.12). Catalysed by gluconokinase: PspKH34_21910.
* D-Glucose 6-phosphate <=> D-Fructose 6-phosphate (R00771, EC 5.3.1.9). Catalysed by glucose-6-phosphate isomerase: pgi_1, pgi_2; glucose/mannose-6-phosphate isomerase: PspKH34_18160.
* 1D-myo-Inositol 3-phosphate <=> myo-Inositol. 1D-myo-Inositol 3-phosphate + H2O <=> myo-Inositol + Orthophosphate (R01187, EC 3.1.3.25). Catalysed by myo-inositol-1(or 4)-monophosphatase: suhB (PspKH34_27520).
* Starch <=> D-Glucose 1-phosphate. Starch + Orthophosphate <=> Amylose + D-Glucose 1-phosphate (R02111, EC 2.4.1.1). Catalysed by glycogen phosphorylase: PspKH34_06210; pullulanase: amyX (PspKH34_06750).
* Starch <=> Maltose + Dextrin. Starch <=> Dextrin + Maltose (R02112, EC 3.2.1.133). Catalysed by cyclomaltodextrinase / maltogenic alpha-amylase / neopullulanase: nplT (PspKH34_30310).
* Maltodextrin <=> Maltose. Maltodextrin + H2O <=> Maltose (R11262, EC 3.2.1.133). Catalysed by cyclomaltodextrinase / maltogenic alpha-amylase / neopullulanase: nplT.
* L-Homoserine <=> O-Succinyl-L-homoserine. Succinyl-CoA + L-Homoserine <=> CoA + O-Succinyl-L-homoserine (R01777, EC 2.3.1.46). Catalysed by homoserine O-succinyltransferase/O-acetyltransferase: metA (PspKH34_19860).
* O-Succinyl-L-homoserine <=> Succinate + L-Cystathionine. O-Succinyl-L-homoserine + L-Cysteine <=> L-Cystathionine + Succinate (R03260, EC 2.5.1.48). Catalysed by cystathionine gamma-synthase: metI (PspKH34_29070).
* Succinate <=> Succinyl-CoA. ATP + Succinate + CoA <=> ADP + Orthophosphate + Succinyl-CoA (R00405, EC 6.2.1.5). Catalysed by succinyl-CoA synthetase alpha subunit: sucD (PspKH34_26250); succinyl-CoA synthetase beta subunit: sucC (PspKH34_26260).
* Succinate <=> Fumarate. Quinone + Succinate <=> Hydroquinone + Fumarate (R02164, EC 1.3.5.1). Catalysed by succinate dehydrogenase flavoprotein subunit: sdhA (PspKH34_08120); succinate dehydrogenase iron-sulfur subunit: sdhB (PspKH34_08130); succinate dehydrogenase cytochrome b subunit: sdhC (PspKH34_08110).
* Succinate <=> Succinyl-CoA. Succinyl-CoA + Acetate <=> Acetyl-CoA + Succinate (R10343, EC 2.8.3.18). Catalysed by succinyl-CoA:acetate CoA-transferase: PspKH34_33030.
* L-Threonine <=> 2-Oxobutanoate. L-Threonine <=> 2-Oxobutanoate + Ammonia (R00996, EC 4.3.1.19). Catalysed by threonine dehydratase: PspKH34_16380, ilvA.
* Fe-coproporphyrin III <=> Coproporphyrin III. Fe-coproporphyrin III + 2 H+ <=> Coproporphyrin III + Fe2+ (R11329, EC 4.99.1.9). Catalysed by protoporphyrin/coproporphyrin ferrochelatase: hemH.
* Aminofructose 6-phosphate <=> Iminoerythrose 4-phosphate. Aminofructose 6-phosphate + D-Ribose 5-phosphate <=> Iminoerythrose 4-phosphate + Sedoheptulose 7-phosphate (R06590, EC 2.2.1.1). Catalysed by transketolase: tkt.
* AMP <=> ADP. ATP + AMP <=> 2 ADP (R00127, EC 2.7.4.3). Catalysed by adenylate kinase: adk (PspKH34_01290).
* IMP <=> 1-(5'-Phosphoribosyl)-5-formamido-4-imidazolecarboxamide. IMP + H2O <=> 1-(5'-Phosphoribosyl)-5-formamido-4-imidazolecarboxamide (R01127, EC 3.5.4.10). Catalysed by phosphoribosylaminoimidazolecarboxamide formyltransferase / IMP cyclohydrolase: purH (PspKH34_35330).
* IMP <=> Xanthosine 5'-phosphate. IMP + NAD+ + H2O <=> Xanthosine 5'-phosphate + NADH + H+ (R01130, EC 1.1.1.205). Catalysed by IMP dehydrogenase: guaB (PspKH34_00090).
* Xanthosine 5'-phosphate <=> Xanthine. Xanthosine 5'-phosphate + Diphosphate <=> Xanthine + 5-Phospho-alpha-D-ribose 1-diphosphate (R02142, EC 2.4.2.22, 2.4.2.8). Catalysed by hypoxanthine phosphoribosyltransferase: hprT (PspKH34_00640); xanthine phosphoribosyltransferase: xpt (PspKH34_15980).
* Xanthosine 5'-phosphate <=> Xanthosine. Xanthosine 5'-phosphate + H2O <=> Xanthosine + Orthophosphate (R02719, EC 3.1.3.5). Catalysed by 5'-nucleotidase: PspKH34_19610.
* Xanthosine <=> Xanthine. Xanthosine + Orthophosphate <=> Xanthine + alpha-D-Ribose 1-phosphate (R02297, EC 2.4.2.1). Catalysed by purine-nucleoside phosphorylase: deoD_1 (PspKH34_11960); purine-nucleoside phosphorylase: deoD_2 (PspKH34_16300).
* L-Asparagine <=> L-Aspartate. L-Asparagine + H2O <=> L-Aspartate + Ammonia (R00485, EC 3.5.1.1). Catalysed by L-asparaginase: PspKH34_12710.
* Sulfate <=> Adenylyl sulfate. ATP + Sulfate <=> Diphosphate + Adenylyl sulfate (R00529, EC 2.7.7.4). Catalysed by sulfate adenylyltransferase: sat (PspKH34_34050).
* L-Asparagine <=> L-Aspartate. ATP + L-Aspartate + L-Glutamine + H2O <=> AMP + Diphosphate + L-Asparagine + L-Glutamate (R00578, EC 6.3.5.4). Catalysed by asparagine synthase (glutamine-hydrolysing): asnO (PspKH34_30320).
* (S)-Lactate <=> Pyruvate. (S)-Lactate + NAD+ <=> Pyruvate + NADH + H+ (R00703, EC 1.1.1.27). Catalysed by L-lactate dehydrogenase: ldh (PspKH34_32630).
* Ethanol <=> Acetaldehyde. Ethanol + NAD+ <=> Acetaldehyde + NADH + H+ (R00754, EC 1.1.1.1). Catalysed by acetaldehyde dehydrogenase / alcohol dehydrogenase: PspKH34_37590; alcohol dehydrogenase, propanol-preferring: PspKH34_36870.
* 5-Phosphoribosylamine <=> 5-Phospho-alpha-D-ribose 1-diphosphate. 5-Phosphoribosylamine + Diphosphate + L-Glutamate <=> L-Glutamine + 5-Phospho-alpha-D-ribose 1-diphosphate + H2O (R01072, EC 2.4.2.14). Catalysed by amidophosphoribosyltransferase: purF (PspKH34_35360).
* L-Leucine <=> 4-Methyl-2-oxopentanoate. L-Leucine + H2O + NAD+ <=> 4-Methyl-2-oxopentanoate + Ammonia + NADH + H+ (R01088, EC 1.4.1.9). Catalysed by leucine dehydrogenase: yqiT_1.
* L-Leucine <=> 4-Methyl-2-oxopentanoate. L-Leucine + 2-Oxoglutarate <=> 4-Methyl-2-oxopentanoate + L-Glutamate (R01090, EC 2.6.1.42). Catalysed by branched-chain amino acid aminotransferase: PspKH34_08210.
* Butanoyl-CoA <=> Crotonoyl-CoA. Butanoyl-CoA + FAD <=> FADH2 + Crotonoyl-CoA (R01175, EC 1.3.8.1, 1.3.8.7). Catalysed by butyryl-CoA dehydrogenase: PspKH34_37060; acyl-CoA dehydrogenase: acd (PspKH34_17420), PspKH34_24880, PspKH34_27920.
* alpha-D-Glucose <=> beta-D-Glucose (R01602, EC 5.1.3.3). Catalysed by aldose 1-epimerase: PspKH34_21060.
* beta-D-Glucose <=> beta-D-Glucose 6-phosphate. ATP + beta-D-Glucose <=> ADP + beta-D-Glucose 6-phosphate (R01600, EC 2.7.1.2). Catalysed by glucokinase: PspKH34_10840.
* Apo-[acyl-carrier protein] <=> Acyl-carrier protein. CoA + Apo-[acyl-carrier protein] <=> Adenosine 3',5'-bisphosphate + Acyl-carrier protein (R01625, EC 2.7.8.7). Catalysed by holo-[acyl-carrier protein] synthase: acpS (PspKH34_35940).
* alpha-D-Glucose <=> alpha-D-Glucose 6-phosphate. ATP + alpha-D-Glucose <=> ADP + alpha-D-Glucose 6-phosphate (R01786, EC 2.7.1.2). Catalysed by glucokinase: PspKH34_10840.
* N-Acetylornithine <=> N-Acetyl-L-glutamate 5-semialdehyde. N-Acetylornithine + 2-Oxoglutarate <=> N-Acetyl-L-glutamate 5-semialdehyde + L-Glutamate (R02283, EC 2.6.1.11). Catalysed by acetylornithine/N-succinyldiaminopimelate aminotransferase: argD (PspKH34_29690).
* N6-Acetyl-LL-2,6-diaminoheptanedioate <=> LL-2,6-Diaminoheptanedioate. N6-Acetyl-LL-2,6-diaminoheptanedioate + H2O <=> Acetate + LL-2,6-Diaminoheptanedioate (R02733, EC 3.5.1.47). Catalysed by N-acetyldiaminopimelate deacetylase: PspKH34_27730.
* (R,R)-Butane-2,3-diol <=> (R)-Acetoin. (R,R)-Butane-2,3-diol + NAD+ <=> (R)-Acetoin + NADH + H+ (R02946, EC 1.1.1.4). Catalysed by (R,R)-butanediol dehydrogenase / meso-butanediol dehydrogenase / diacetyl reductase: bdhA_2 (PspKH34_36910).
* (S)-3-Hydroxybutanoyl-CoA <=> Crotonoyl-CoA. (S)-3-Hydroxybutanoyl-CoA <=> Crotonoyl-CoA + H2O (R03026, EC 4.2.1.150, 4.2.1.17). Catalysed by enoyl-CoA hydratase: PspKH34_14220; short-chain-enoyl-CoA hydratase: crt_1 (PspKH34_16500).
* (S)-2-Methylbutanoyl-CoA <=> 2-Methylbut-2-enoyl-CoA. (S)-2-Methylbutanoyl-CoA + Acceptor <=> 2-Methylbut-2-enoyl-CoA + Reduced acceptor (R03172, EC 1.3.8.1, 1.3.8.7). Catalysed by butyryl-CoA dehydrogenase: PspKH34_37060; acyl-CoA dehydrogenase: acd, PspKH34_24880, PspKH34_27920.
* Links (S)-2-Methylbutanoyl-CoA and CoA. (S)-2-Methylbutanoyl-CoA + Enzyme N6-(dihydrolipoyl)lysine <=> CoA + [Dihydrolipoyllysine-residue (2-methylpropanoyl)transferase] S-(2-methylbutanoyl)dihydrolipoyllysine (R03174, EC 2.3.1.168). Catalysed by 2-oxoisovalerate dehydrogenase E2 component (dihydrolipoyl transacylase): PspKH34_11580, bkdF (PspKH34_14390).
* 5-Phosphoribosylamine <=> 5'-Phosphoribosylglycinamide. ATP + 5-Phosphoribosylamine + Glycine <=> ADP + Orthophosphate + 5'-Phosphoribosylglycinamide (R04144, EC 6.3.4.13). Catalysed by phosphoribosylamine---glycine ligase: purD (PspKH34_35320).
* 5'-Phosphoribosylglycinamide <=> 5'-Phosphoribosyl-N-formylglycinamide. 10-Formyltetrahydrofolate + 5'-Phosphoribosylglycinamide <=> Tetrahydrofolate + 5'-Phosphoribosyl-N-formylglycinamide (R04325, EC 2.1.2.2). Catalysed by phosphoribosylglycinamide formyltransferase 1: purN (PspKH34_35340).
* 5'-Phosphoribosyl-N-formylglycinamide <=> 2-(Formamido)-N1-(5'-phosphoribosyl)acetamidine. ATP + 5'-Phosphoribosyl-N-formylglycinamide + L-Glutamine + H2O <=> ADP + Orthophosphate + 2-(Formamido)-N1-(5'-phosphoribosyl)acetamidine + L-Glutamate (R04463, EC 6.3.5.3). Catalysed by phosphoribosylformylglycinamidine synthase subunit PurS: purS (PspKH34_35390); phosphoribosylformylglycinamidine synthase subunit PurQ / glutaminase: purQ; phosphoribosylformylglycinamidine synthase subunit PurL: purL (PspKH34_35370).
* 2-(Formamido)-N1-(5'-phosphoribosyl)acetamidine <=> Aminoimidazole ribotide. ATP + 2-(Formamido)-N1-(5'-phosphoribosyl)acetamidine <=> ADP + Orthophosphate + Aminoimidazole ribotide (R04208, EC 6.3.3.1). Catalysed by phosphoribosylformylglycinamidine cyclo-ligase: purM (PspKH34_35350).
* Aminoimidazole ribotide <=> 5-Carboxyamino-1-(5-phospho-D-ribosyl)imidazole. ATP + Aminoimidazole ribotide + HCO3- <=> ADP + Orthophosphate + 5-Carboxyamino-1-(5-phospho-D-ribosyl)imidazole (R07404, EC 6.3.4.18). Catalysed by 5-(carboxyamino)imidazole ribonucleotide synthase: purK (PspKH34_35420).
* 5-Carboxyamino-1-(5-phospho-D-ribosyl)imidazole <=> 1-(5-Phospho-D-ribosyl)-5-amino-4-imidazolecarboxylate (R07405, EC 5.4.99.18). Catalysed by 5-(carboxyamino)imidazole ribonucleotide mutase: purE (PspKH34_35430).
* 1-(5-Phospho-D-ribosyl)-5-amino-4-imidazolecarboxylate <=> 1-(5'-Phosphoribosyl)-5-amino-4-(N-succinocarboxamide)-imidazole. ATP + 1-(5-Phospho-D-ribosyl)-5-amino-4-imidazolecarboxylate + L-Aspartate <=> ADP + Orthophosphate + 1-(5'-Phosphoribosyl)-5-amino-4-(N-succinocarboxamide)-imidazole (R04591, EC 6.3.2.6). Catalysed by phosphoribosylaminoimidazole-succinocarboxamide synthase: purC (PspKH34_35400).
* 1-(5'-Phosphoribosyl)-5-amino-4-(N-succinocarboxamide)-imidazole <=> 1-(5'-Phosphoribosyl)-5-amino-4-imidazolecarboxamide. 1-(5'-Phosphoribosyl)-5-amino-4-(N-succinocarboxamide)-imidazole <=> Fumarate + 1-(5'-Phosphoribosyl)-5-amino-4-imidazolecarboxamide (R04559, EC 4.3.2.2). Catalysed by adenylosuccinate lyase: purB (PspKH34_35410).
* 1-(5'-Phosphoribosyl)-5-amino-4-imidazolecarboxamide <=> 1-(5'-Phosphoribosyl)-5-formamido-4-imidazolecarboxamide. 10-Formyltetrahydrofolate + 1-(5'-Phosphoribosyl)-5-amino-4-imidazolecarboxamide <=> Tetrahydrofolate + 1-(5'-Phosphoribosyl)-5-formamido-4-imidazolecarboxamide (R04560, EC 2.1.2.3). Catalysed by phosphoribosylaminoimidazolecarboxamide formyltransferase / IMP cyclohydrolase: purH.
* (2S,3S)-3-Hydroxy-2-methylbutanoyl-CoA <=> 2-Methylbut-2-enoyl-CoA. (2S,3S)-3-Hydroxy-2-methylbutanoyl-CoA <=> 2-Methylbut-2-enoyl-CoA + H2O (R04204, EC 4.2.1.17). Catalysed by enoyl-CoA hydratase: PspKH34_14220.
* N6-Acetyl-LL-2,6-diaminoheptanedioate <=> N-Acetyl-L-2-amino-6-oxopimelate. N6-Acetyl-LL-2,6-diaminoheptanedioate + 2-Oxoglutarate <=> N-Acetyl-L-2-amino-6-oxopimelate + L-Glutamate (R04467, EC 2.6.1.-). Catalysed by aminotransferase: PspKH34_27850.
* 2-Octaprenyl-6-methoxy-1,4-benzoquinone <=> 2-Octaprenyl-3-methyl-6-methoxy-1,4-benzoquinone. 2-Octaprenyl-6-methoxy-1,4-benzoquinone + S-Adenosyl-L-methionine <=> 2-Octaprenyl-3-methyl-6-methoxy-1,4-benzoquinone + S-Adenosyl-L-homocysteine (R04990). Catalysed by demethylmenaquinone methyltransferase / 2-methoxy-6-polyprenyl-1,4-benzoquinol methylase: menG.
* meso-2,3-Butanediol <=> (S)-Acetoin. meso-2,3-Butanediol + NAD+ <=> (S)-Acetoin + NADH + H+ (R10504, EC 1.1.1.-). Catalysed by (R,R)-butanediol dehydrogenase / meso-butanediol dehydrogenase / diacetyl reductase: bdhA_2.
* UDP-glucose <=> D-Glucose 1-phosphate. UTP + D-Glucose 1-phosphate <=> Diphosphate + UDP-glucose (R00289, EC 2.7.7.9). Catalysed by UTP--glucose-1-phosphate uridylyltransferase: gtaB (PspKH34_36360).
* D-Fructose <=> D-Fructose 6-phosphate. ATP + D-Fructose <=> ADP + D-Fructose 6-phosphate (R00760, EC 2.7.1.4). Catalysed by fructokinase: PspKH34_02500.
* Sucrose <=> D-Fructose. Sucrose + H2O <=> D-Fructose + D-Glucose (R00801, EC 3.2.1.20). Catalysed by alpha-glucosidase: PspKH34_31260.
* (S)-3-Methyl-2-oxopentanoic acid + Enzyme N6-(lipoyl)lysine <=> [Dihydrolipoyllysine-residue (2-methylpropanoyl)transferase] S-(2-methylbutanoyl)dihydrolipoyllysine + CO2 (R04225, EC 1.2.4.4). Catalysed by 2-oxoisovalerate dehydrogenase E1 component subunit alpha: PspKH34_11560; 2-oxoisovalerate dehydrogenase E1 component subunit beta: bfmbAb (PspKH34_11570), PspKH34_14380.
* Enzyme N6-(dihydrolipoyl)lysine + NAD+ <=> Enzyme N6-(lipoyl)lysine + NADH + H+ (R07618, EC 1.8.1.4). Catalysed by dihydrolipoyl dehydrogenase: bfmbC, PspKH34_14400, pdhD.
* Sinigrin-6-phosphate + H2O <=> Allyl isothiocyanate + Sulfate + D-Glucose 6-phosphate (R13792, EC 3.2.1.86). Catalysed by 6-phospho-beta-glucosidase: bgla (PspKH34_19530), gmuD (PspKH34_20700).

Other genes on the map
* plsX (PspKH34_26460): phosphate acyltransferase [K03621; EC 2.3.1.274]

The pathway described above: Biosynthesis of secondary metabolites - Parageobacillus sp. KH3-4
KEGG pathway parg01110

Modules complete in this genome
* Lysine biosynthesis, DAP aminotransferase pathway, aspartate => lysine (M00527)
* Valine/isoleucine biosynthesis, pyruvate => valine / 2-oxobutanoate => isoleucine (M00019)
* Cysteine biosynthesis, serine => cysteine (M00021)
* Shikimate pathway, phosphoenolpyruvate + erythrose-4P => chorismate (M00022)
* Riboflavin biosynthesis, plants and bacteria, GTP => riboflavin/FMN/FAD (M00125)
* C10-C20 isoprenoid biosynthesis, bacteria (M00364)
* Histidine biosynthesis, PRPP => histidine (M00026)
* Glyoxylate cycle (M00012)
* Menaquinone biosynthesis, chorismate (+ polyprenyl-PP) => menaquinol (M00116)
* Pantothenate biosynthesis, valine/L-aspartate => pantothenate (M00119)
* Threonine biosynthesis, aspartate => homoserine => threonine (M00018)
* C5 isoprenoid biosynthesis, non-mevalonate pathway (M00096)
* Leucine biosynthesis, 2-oxoisovalerate => 2-oxoisocaproate (M00432)
* Siroheme biosynthesis, glutamyl-tRNA => siroheme (M00846)
